Pentose phosphate pathway in an organism or community that the file does not name
Subsystem of NparisiiERTm3 (maureencarey/paradigm), a genome-scale metabolic model of an organism or community that the file does not name. It holds 8 reactions and 6 genes.
The model file names no subsystems; reactions are grouped by the subsystem or pathway that their identifiers have in BiGG, VMH, KEGG or MetaCyc, so a group may be only a fragment of its pathway.

reaction | equation | compartment | EC | gene rule | PMID
Glucose 6-phosphate dehydrogenase | D-Glucose 6-phosphate + NADP+ → 6-phospho-D-glucono-1,5-lactone + H+ + NADPH | cytosol | 1.1.1.49, 1.1.1.363 | NEQG_00301-t26_1-p1 | -
6-phosphogluconolactonase | 6-phospho-D-glucono-1,5-lactone + H2O → 6-Phospho-D-gluconate + H+ | cytosol | 3.1.1.31 | NEQG_00819-t26_1-p1 | -
Phosphogluconate dehydrogenase | 6-Phospho-D-gluconate + NADP+ → CO2 + NADPH + D-Ribulose 5-phosphate | cytosol | 1.1.1.44, 1.1.1.351 | NEQG_00245-t26_1-p1 | -
Ribulose 5-phosphate 3-epimerase | D-Ribulose 5-phosphate → D-Xylulose 5-phosphate | cytosol | 5.1.3.1 | NEQG_00421-t26_1-p1 | -
Transketolase | Alpha-D-Ribose 5-phosphate + D-Xylulose 5-phosphate → Glyceraldehyde 3-phosphate + Sedoheptulose 7-phosphate | cytosol | 2.2.1.1 | NEQG_02152-t26_1-p1 | -
Phosphofructokinase (s7p) | ATP + Sedoheptulose 7-phosphate → ADP + H+ + Sedoheptulose 1,7-bisphosphate | cytosol | 2.7.1.11 | (NEQG_01454-t26_1-p1 and NEQG_01454-t26_1-p1) or NEQG_01454-t26_1-p1 | -
Transketolase | D-Erythrose 4-phosphate + D-Xylulose 5-phosphate → D-Fructose 6-phosphate + Glyceraldehyde 3-phosphate | cytosol | 2.2.1.1 | NEQG_02152-t26_1-p1 | -
6-Phosphogluconolactonase | 3 6-phospho-D-glucono-1,5-lactone + 3 H2O → 3 6-Phospho-D-gluconate + 3 H+ | cytosol | - | - | -

Genes: NEQG_02152-t26_1-p1, NEQG_00301-t26_1-p1, NEQG_00245-t26_1-p1, NEQG_00819-t26_1-p1, NEQG_01454-t26_1-p1, NEQG_00421-t26_1-p1